beta-pyrazole-1-ylalanine biosynthesis in an organism or community that the file does not name
Subsystem of metacyc_16_0_correct_with_REVERSE (sthiele/pyasp), a genome-scale metabolic model of an organism or community that the file does not name. It holds 3 reactions.
The model file names no subsystems; reactions are grouped by the subsystem or pathway that their identifiers have in BiGG, VMH, KEGG or MetaCyc, so a group may be only a fragment of its pathway.

1. RXN-7443
   propane-1,3-diamine: C3H12N2 => 4 H+: H + pyrazolidine: C3H8N2  (CCO-CYTOSOL)

2. RXN-7442
   pyrazolidine: C3H8N2 => 2 H+: H + 2-pyrazoline: C3H6N2  (CCO-CYTOSOL)

3. RXN-7441
   2-pyrazoline: C3H6N2 => 2 H+: H + pyrazole: C3H4N2  (CCO-CYTOSOL)